One subsystem of 1260.177 (emmamglass/Bacterial_Pathogens_GENRE_Database), a genome-scale metabolic model of Finegoldia magna: 3 reactions and 3 genes.
The model file names no subsystems; reactions are grouped by the subsystem or pathway that their identifiers have in BiGG, VMH, KEGG or MetaCyc, so a group may be only a fragment of its pathway.
Gene identifiers with a prefix, such as sgw:D7D53_05520, appear to be sequence matches in KEGG and can belong to other species.

reaction | equation | compartment | EC | gene rule | PMID
R06099 | LacCer + H2O <=> alpha-D-Galactose + Glucocerebroside | cytosol | 3.2.1.23 | sgw:D7D53_05520 | -
Sulfatide sulfohydrolase | Sulfatide + H2O <=> Sulfate + H+ + Cerebroside | cytosol | 3.1.6.1, 3.1.6.8 | vir:X953_15095 | -
Acylneuraminyl hydrolase | Cerebroside + 5-acetamido-3,5-dideoxy-D-glycero-beta-D-galacto-non-2-ulopyranosonate <=> GM4 + H2O | cytosol | 3.2.1.18 | tpyo:X956_00875 | -

Genes: sgw:D7D53_05520, tpyo:X956_00875, vir:X953_15095

Subsystem: Sphingolipid metabolism